One subsystem of SRR9219989.asm1 (Gibbons-Lab/2021_microbiome_course_data), a genome-scale metabolic model of an organism or community that the file does not name: 18 reactions and 31 genes.
The model file names no subsystems; reactions are grouped by the subsystem or pathway that their identifiers have in BiGG, VMH, KEGG or MetaCyc, so a group may be only a fragment of its pathway.

reaction | equation | compartment | EC | gene rule | PMID
Aminopropanol dehydrogenase reversible | Aminoacetone + H+ + NADH <=> 1-Aminopropan-2-ol + NAD+ | cytosol | 1.1.1.75, 2.3.1.37 | k141_66_84 | -
Aspartate kinase | L-Aspartate + ATP <=> 4-Phospho-L-aspartate + ADP | cytosol | 2.7.2.4 | k141_152_2 or k141_4_137 or k141_66_74 | -
Aspartate-semialdehyde dehydrogenase | L-Aspartate 4-semialdehyde + NADP+ + Phosphate <=> 4-Phospho-L-aspartate + H+ + NADPH | cytosol | 1.2.1.11 | k141_188_95 or k141_27_74 | -
L-allo-threonine dehydrogenase | L-Allo-threonine + NADP+ <=> L-2-Amino-3-oxobutanoate + H+ + NADPH | cytosol | 1.1.1.381 | k141_217_23 | -
Homoserine dehydrogenase (NADPH) | L-Homoserine + NADP+ <=> L-Aspartate 4-semialdehyde + H+ + NADPH | cytosol | 1.1.1.3 | k141_4_137 or k141_66_74 | -
Dihydrodipicolinate synthase | L-Aspartate 4-semialdehyde + Pyruvate => 2,3-Dihydrodipicolinate + 2 H2O + H+ | cytosol | - | k141_143_33 | -
Dihydrodipicolinate reductase (NADPH) | 2,3-Dihydrodipicolinate + H+ + NADPH => NADP+ + 2,3,4,5-Tetrahydrodipicolinate | cytosol | 1.3.1.26 | k141_4_106 | -
Tetrahydrodipicolinate succinylase | H2O + Succinyl-CoA + 2,3,4,5-Tetrahydrodipicolinate => CoA + N-Succinyl-2-L-amino-6-oxoheptanedioate | cytosol | 2.3.1.117 | k141_245_30 or k141_45_34 | -
Succinyldiaminopimelate transaminase | 2-Oxoglutarate + N-Succinyl-LL-2,6-diaminoheptanedioate <=> L-Glutamate + N-Succinyl-2-L-amino-6-oxoheptanedioate | cytosol | 2.6.1.17 | k141_188_23 or k141_192_134 or k141_26_14 or k141_29_58 or k141_59_2 or k141_65_24 or k141_84_158 | -
Homoserine kinase | ATP + L-Homoserine => ADP + H+ + O-Phospho-L-homoserine | cytosol | 2.7.1.39 | k141_4_136 | -
Threonine synthase | H2O + O-Phospho-L-homoserine => Phosphate + L-Threonine | cytosol | 4.2.3.1 | k141_4_135 | -
Threonine aldolase | L-Threonine => Acetaldehyde + Glycine | cytosol | 4.1.2.48, 4.1.2.5 | k141_237_48 or k141_252_103 | -
Phospho-L-threonine phosphatase (periplasmic) | H2O + L-Threonine O-3-phosphate => Phosphate + L-Threonine | periplasm | 3.1.3 | k141_152_32 or k141_263_17 | -
Succinyl-diaminopimelate desuccinylase | H2O + N-Succinyl-LL-2,6-diaminoheptanedioate => LL-2,6-Diaminoheptanedioate + Succinate | cytosol | 3.5.1.18 | k141_143_41 or k141_78_13 | -
Diaminopimelate epimerase | LL-2,6-Diaminoheptanedioate <=> Meso-2,6-Diaminoheptanedioate | cytosol | 5.1.1.7 | k141_150_45 | -
Diaminopimelate decarboxylase | Meso-2,6-Diaminoheptanedioate + H+ => CO2 + L-Lysine | cytosol | 4.1.1.20 | k141_189_29 | -
Lysine decarboxylase | H+ + L-Lysine => 1,5-Diaminopentane + CO2 | cytosol | 4.1.1.18 | k141_179_4 or k141_245_51 or k141_251_13 | -
L-allo-Threonine Aldolase | L-Allo-threonine => Acetaldehyde + Glycine | cytosol | - | k141_237_48 or k141_252_103 | -

Genes: k141_66_84, k141_188_95, k141_27_74, k141_152_2, k141_4_137, k141_66_74, k141_217_23, k141_189_29, k141_150_45, k141_4_106, k141_143_33, k141_4_136, k141_179_4, k141_245_51, k141_251_13, k141_152_32, k141_263_17, k141_143_41, k141_78_13, k141_188_23, k141_192_134, k141_26_14, k141_29_58, k141_59_2, k141_65_24, k141_84_158, k141_245_30, k141_45_34, k141_237_48, k141_252_103, k141_4_135

Subsystem: Threonine and Lysine Metabolism